MEint2297 (celawson87/reverseEcology): Terpenoid backbone biosynthesis
Organism: an organism or community that the file does not name
9 reactions and 5 genes.
The model file names no subsystems; reactions are grouped by the subsystem or pathway that their identifiers have in BiGG, VMH, KEGG or MetaCyc, so a group may be only a fragment of its pathway.

- 4--cytidine5-diphospho-2-C-methyl-D-erythritol + ATP <=> 2-phospho-4--cytidine5-diphospho-2-C-methyl-D-erythritol + ADP in the cytosol. ATP: 4-(Cytidine 5'-diphospho)-2-C-methyl-D-erythritol (EC 2.7.1.148), encoded by MEint2297_CDS_1478.
- H+ + NADPH + 1-Hydroxy-2-methyl-2-butenyl 4-diphosphate => Isopentenyldiphosphate + NADP + H2O in the cytosol. isopentenyl-diphosphate:NAD(P)+ oxidoreductase (EC 1.17.1.2), encoded by MEint2297_CDS_1447.
- Farnesyldiphosphate + Isopentenyldiphosphate => PPi + Geranylgeranyl diphosphate in the cytosol. trans,trans-Farnesyl-diphosphate:isopentenyl-diphosphate (EC 2.5.1.29), encoded by MEint2297_CDS_1721 or MEint2297_CDS_2151.
- Geranyldiphosphate + Isopentenyldiphosphate => PPi + Farnesyldiphosphate in the cytosol. Geranyl-diphosphate:isopentenyl-diphosphate geranyltrans-transferase (EC 2.5.1.10), encoded by MEint2297_CDS_1721 or unknown genes and MEint2297_CDS_2151 and unknown gene).
- DMAPP + Isopentenyldiphosphate => PPi + Geranyldiphosphate in the cytosol. Dimethylallyl-diphosphate:isopentenyl-diphosphate (EC 2.5.1.1), encoded by unknown genes and MEint2297_CDS_2151 and unknown gene.
- H+ + NADPH + 1-Hydroxy-2-methyl-2-butenyl 4-diphosphate => H2O + DMAPP + NADP in the cytosol. dimethyallyl diphosphate:NADP+ oxidoreductase (EC 1.17.1.2), encoded by MEint2297_CDS_1447.
- NADP + 2-C-methyl-D-erythritol4-phosphate <=> H+ + 1-deoxy-D-xylulose5-phosphate + NADPH in the cytosol. 1-Deoxy-D-xylulose-5-phosphate isomeroreductase (EC 1.1.1.267), encoded by MEint2297_CDS_2333.
- H+ + NADH + 1-Hydroxy-2-methyl-2-butenyl 4-diphosphate => H2O + NAD + Isopentenyldiphosphate in the cytosol. 1-hydroxy-2-methyl-2-(E)-butenyl 4-diphosphate reductase (ipdp) (EC 1.17.1.2), encoded by MEint2297_CDS_1447.
- H+ + NADH + 1-Hydroxy-2-methyl-2-butenyl 4-diphosphate => H2O + DMAPP + NAD in the cytosol. 1-hydroxy-2-methyl-2-(E)-butenyl 4-diphosphate reductase (dmpp) (EC 1.17.1.2), encoded by MEint2297_CDS_1447.

Genes: MEint2297_CDS_1721, MEint2297_CDS_2151, MEint2297_CDS_1478, MEint2297_CDS_1447, MEint2297_CDS_2333